Terpenoid backbone biosynthesis in Leptospira interrogans serovar Icterohaemorrhagiae
Subsystem of 90062.4 (emmamglass/PATHGENN), a genome-scale metabolic model of Leptospira interrogans serovar Icterohaemorrhagiae. It holds 11 reactions and 10 genes.
The model file names no subsystems; reactions are grouped by the subsystem or pathway that their identifiers have in BiGG, VMH, KEGG or MetaCyc, so a group may be only a fragment of its pathway.
Identifiers like azz:DEW08_08080 are KEGG genes, often of other species, which seem to stand in for this genome's matching genes.

- 2-C-methyl-D-erythritol2-4-cyclodiphosphate + 2 Reducedferredoxin + 2 H+ <-> 1-Hydroxy-2-methyl-2-butenyl 4-diphosphate + 2 Oxidizedferredoxin + H2O in the cytosol. (E)-4-hydroxy-3-methylbut-2-en-1-yl-diphosphate:oxidized ferredoxin (EC 1.17.7.1), encoded by azz:DEW08_08080 or lil:LA_3160.
- NADH + H+ + 1-Hydroxy-2-methyl-2-butenyl 4-diphosphate -> H2O + NAD + DMAPP in the cytosol. (E)-4-hydroxy-3-methylbut-2-en-1-yl diphosphate reductase (EC 1.17.1.2), encoded by piv:NCTC13079_00754 or lil:LA_2420.
- DMAPP + Isopentenyldiphosphate -> PPi + H+ + Geranyldiphosphate in the cytosol. (2E,6E)-farnesyl diphosphate synthetase (EC 2.5.1.1), encoded by lil:LA_0326.
- Isopentenyldiphosphate + Geranyldiphosphate -> Farnesyldiphosphate + PPi + H+ in the cytosol. (2E,6E)-farnesyl diphosphate synthase (EC 2.5.1.10), encoded by lil:LA_0326.
- Isopentenyldiphosphate + Farnesyldiphosphate -> Geranylgeranyl diphosphate + PPi + H+ in the cytosol. Trans,Trans-Farnesyl-Diphosphate:Isopentenyl-Diphosphate Farnesyltranstransferase (EC 2.5.1.29), encoded by lil:LA_0326.
- 5 Isopentenyldiphosphate + Farnesyldiphosphate -> 5 PPi + 5 H+ + Farnesylfarnesylgeraniol in the cytosol. (2E,6E)-Farnesyl-Diphosphate:Isopentenyl-Diphosphate Farnesyltranstransferase (Adding 5 Isopentenyl Units) (EC 2.5.1.90), encoded by lis:LIL_12717.
- NADPH + H+ + 1-Hydroxy-2-methyl-2-butenyl 4-diphosphate -> H2O + NADP + Isopentenyldiphosphate in the cytosol. (E)-4-hydroxy-3-methylbut-2-en-1-yl diphosphate reductase (EC 1.17.1.2), encoded by piv:NCTC13079_00754 or lil:LA_2420.
- trans,trans,cis-Geranylgeranyl diphosphate + 7 Isopentenyldiphosphate -> 7 PPi + 7 H+ + Bactoprenyl diphosphate in the cytosol. Di-Trans,Poly-Cis-Decaprenyl-Diphosphate:Isopentenyl-Diphosphate (EC 2.5.1.31), encoded by lil:LA_3294.
- 2-C-methyl-D-erythritol4-phosphate + NADP <-> 1-deoxy-D-xylulose5-phosphate + NADPH + H+ in the cytosol. 1-Deoxy-D-xylulose-5-phosphate isomeroreductase (EC 1.1.1.267), encoded by lic:LIC_10856.
- CMP + 2-C-methyl-D-erythritol2-4-cyclodiphosphate -> 2-phospho-4--cytidine5-diphospho-2-C-methyl-D-erythritol in the cytosol. 2-C-methyl-D-erythritol 2,4-cyclodiphosphate synthase (EC 4.6.1.12), encoded by lic:LIC_10610.
- 4--cytidine5-diphospho-2-C-methyl-D-erythritol + ATP <-> ADP + H+ + 2-phospho-4--cytidine5-diphospho-2-C-methyl-D-erythritol in the cytosol. Cdp-Me Kinase (EC 2.7.1.148), encoded by lil:LA_3824.

Genes: lil:LA_0326, azz:DEW08_08080, lil:LA_3160, piv:NCTC13079_00754, lil:LA_2420, lic:LIC_10856, lic:LIC_10610, lis:LIL_12717, lil:LA_3294, lil:LA_3824